Reactions with no subsystem in Gardnerella vaginalis
Subsystem of 2702.166 (emmamglass/bacterialvaginosis_interactions), a genome-scale metabolic model of Gardnerella vaginalis. It holds 85 reactions and 40 genes.
Identifiers like gvh:HMPREF9231_0993 are KEGG genes, often of other species, which seem to stand in for this genome's matching genes.

1. R05617_c
   14 Farnesylfarnesylgeraniol + 37 1-4-Dihydroxy-2-naphthoate ⇌ 47 2dmmq7 + 27 CO2 + 14 PPi + 135 H+  (cytosol)
   Genes: gvh:HMPREF9231_0993

2. Pled, EC 2.7.7.65
   2 GTP ⇌ cdiGMP + 2 PPi + 2 H+  (cytosol)
   Genes: pcay:FRD00_28285 or mbu:Mbur_1899 or dto:TOL2_C38020 or cap:CLDAP_13880 or bmx:BMS_2753

3. CTP:tRNA cytidylyltransferase, EC 2.7.7.72
   CTP + tRNA with a 3' cytidine ⇌ tRNA with a 3' CC + PPi + H+  (cytosol)
   Genes: pwo:UX70_C0001G1001

4. ATP:tRNA adenylyltransferase, EC 2.7.7.72
   tRNA with a 3' CC + ATP ⇌ tRNA with a 3' CCA end + PPi + H+  (cytosol)
   Genes: pwo:UX70_C0001G1001

5. Os03g0599800 protein, EC 5.4.99.30
   UDP-L-arabinofuranose ⇌ UDP-L-arabinose  (cytosol)
   Genes: gva:HMPREF0424_1179 or lacy:A4V08_23345

6. tRNA-guanine:queuine tRNA-ribosyltransferase, EC 2.4.2.29
   Base Q + tRNA guanine ⇌ tRNA queuine + Guanine  (cytosol)
   Genes: gvh:HMPREF9231_0066

7. biotin carboxylase, EC 6.3.4.14
   Holo-[carboxylase] + ATP + H2CO3 ⇌ Carboxybiotin-carboxyl-carrier protein + ADP + Phosphate + H+  (cytosol)
   Genes: gvg:HMPREF0421_21230

8. ATP:adenylylsulfate 3'-phosphotransferase, EC 2.7.1.25
   Adenylylselenate + ATP ⇌ 3'-Phosphoadenylylselenate + ADP + H+  (cytosol)
   Genes: abq:ABAZ39_06030 or azt:TSH58p_03810 or rpd:RPD_1153 or gak:X907_0578 or pmob:HG718_01310 or rpe:RPE_1761

9. Dihydrolipoamide Dehydrogenase, EC 1.8.1.4
   Dihydrolipoamide + NAD ⇌ Lipoamide + NADH + H+  (cytosol)
   Genes: oih:OB1415

10. Alpha-Amylase, Amy3, Putative / 1,4-Alpha-D-Glucan Glucanohydrolase, Putative, EC 3.2.1.1
   Starch ⇌ Dextrin  (cytosol)
   Genes: gvg:HMPREF0421_20579 or gvg:HMPREF0421_20243

11. O3-Acetyl-L-serine acetate-lyase (adding hydrogen sulfide), EC 2.5.1.47, 2.5.1.49
   H2S2O3 + O-Acetyl-L-serine + trdrd ⇌ Acetate + Sulfite + L-Cysteine + H+ + trdox  (cytosol)
   Genes: pfla:Pflav_073950 or gvg:HMPREF0421_21031

12. Citrate Oxaloacetate-Lyase (Forming Acetate From The Pro-S Carboxymethyl Group Of Citrate), EC 4.1.3.6
   Citrate ⇌ Acetate + Oxaloacetate  (cytosol)

13. Hydrogen Sulfide Nadp Oxidoreductase
   3 H2O + NADP + H2S ⇌ NADPH + 5 H+ + Sulfite  (cytosol)

14. Protein biosynthesis
   0.05 L-Histidine + 0.5 L-Alanine + 0.25 L-Arginine + 0.5 L-Asparagine + 0.5 L-Aspartate + 0.05 L-Cysteine + 0.25 L-Glutamine + 0.5 L-Glutamate + 0.5 Glycine + 0.5 L-Isoleucine + 0.5 L-Leucine + 0.5 L-Lysine + 0.25 L-Methionine + 0.5 L-Phenylalanine + 0.25 L-Proline + 0.5 L-Serine + 0.5 L-Threonine + 0.05 L-Tryptophan + 0.25 L-Tyrosine + 0.5 L-Valine + H2O + 20 ATP → Protein biosynthesis + 20 ADP + 20 Phosphate  (cytosol)

15. Biomass Reaction
   0.4 Protein biosynthesis + 0.15 RNA transcription + 0.05 DNA replication + 0.05 Lipid + 0.2 Cell Wall polymer + 0.2 Cofactor Pool + 20 H2O + 20 ATP → Biomass + 20 ADP + 20 Phosphate  (cytosol)

16. NADPH:CoA-glutathione oxidoreductase, EC 1.8.1.10
   2 L-Cysteine + NADP ⇌ L-Cystine + NADPH + H+  (cytosol)

17. Fructokinase, EC 2.7.1.1, 2.7.1.4
   ATP + D-Fructose ⇌ ADP + H+ + D-fructose-6-phosphate  (cytosol)
   Genes: gvh:HMPREF9231_0350

18. ATP:N-acetyl-D-glucosamine 1-phosphotransferase, EC 2.7.1.162
   N-Acetyl-beta-D-glucosamine + ATP ⇌ 2-acetamido-2-deoxy-1-O-phosphonato-alpha-D-glucopyranose + ADP + H+  (cytosol)
   Genes: mro:MROS_1678

19. Monocarboxylic acid amide amidohydrolase, EC 3.5.1.4
   Monocarboxylic acid amide + H2O ⇌ Carboxylic acid + NH3  (cytosol)
   Genes: lagg:B0E33_10030 or vei:Veis_0353

20. Udp Glucose Nad 6 Oxidoreductase
   H2O + NAD + UDP-glucose → UDPglucuronate + NADH + 4 H+  (cytosol)
   Genes: sst:SSUST3_0748

21. dTDPglucose 4-epimerase, EC 5.1.3.2
   dTDPglucose ⇌ dTDP-galactose  (cytosol)
   Genes: gva:HMPREF0424_1119

22. N-Acetylmuramoyl-Ala amidohydrolase, EC 3.5.1.28
   N-Acetylmuramoyl-Ala + H2O ⇌ N-Acetyl-D-muramoate + L-Alanine  (cytosol)
   Genes: lpar:FAM21731_01288 or aft:BBF96_05200 or aur:HMPREF9243_1865 or cth:Cthe_0605

23. aminopeptidase (ala-leu)
   L-ala-L-leu + H2O ⇌ L-Alanine + L-Leucine  (cytosol)

24. aminopeptidase (ala-gln)
   L-ala-L-gln + H2O ⇌ L-Alanine + L-Glutamine  (cytosol)

25. aminopeptidase (ala-his)
   L-ala-L-his + H2O ⇌ L-Alanine + L-Histidine  (cytosol)

26. para-aminobenzoate synthetase component II
   L-Glutamine + Chorismate → ABEE + Pyruvate + L-Glutamate + H+  (cytosol)

27. (S)-2-Acetolactate pyruvate-lyase (carboxylating), EC 2.2.1.6
   2-Hydroxyethyl-ThPP + Pyruvate ⇌ (2S)-2-hydroxy-2-methyl-3-oxobutanoate + TPP  (cytosol)
   Genes: gvh:HMPREF9231_0674

28. (S)-2-Aceto-2-hydroxybutanoate pyruvate-lyase (carboxylating), EC 2.2.1.6
   2-Oxobutyrate + 2-Hydroxyethyl-ThPP ⇌ 2-Aceto-2-hydroxybutanoate + TPP  (cytosol)
   Genes: gvh:HMPREF9231_0674

29. 2-Acetolactate pyruvate-lyase (carboxylating), EC 2.2.1.6
   Pyruvate + 2-Hydroxyethyl-ThPP ⇌ TPP + ALCTT  (cytosol)
   Genes: gvh:HMPREF9231_0674

30. Cofactor Pool
   0.005 BIOT + 0.005 PAN + 0.005 Pyridoxol + 0.005 Folate + 0.005 Nicotinamide + 0.005 ABEE + 0.005 Riboflavin + 0.005 Thiamin + 0.005 Co2+ + 0.005 Mn2+ + 0.005 Mg + 0.005 Na+ + 0.005 Ca2+ + 0.005 Fe2+ + 0.005 K+ + 0.005 Cl- + 0.005 Acetyl-CoA + 0.0005 CoA + 0.0005 FAD + 0.005 NAD + 0.005 NADH + 0.005 NADP + 0.005 NADPH + 0.005 ATP + 0.005 ADP + 0.5 Phosphate + 0.005 PPi + 0.005 GTP + 0.005 GDP → Cofactor Pool  (cytosol)

31. Se-Adenosylselenohomocysteine hydrolase, EC 3.3.1.1
   Se-Adenosylselenohomocysteine + H2O ⇌ Selenohomocysteine + Adenosine  (cytosol)
   Genes: gvh:HMPREF9231_1173

32. Cyanoglycoside glucohydrolase, EC 3.2.1.21
   Cyanoglycoside + H2O ⇌ Cyanohydrin + D-Glucose  (cytosol)
   Genes: now:GBF35_11770

33. Glucose 6-Phosphate Dehydrogenase (G6P-A), EC 1.1.1.49
   NADP + 6-O-phosphonato-alpha-D-glucopyranose ⇌ NADPH + H+ + 6-phospho-D-glucono-1-5-lactone  (cytosol)
   Genes: gvg:HMPREF0421_21326

34. Atp:L-Selenomethione S-Adenosyltransferase, EC 2.5.1.6
   H2O + ATP + Selenomethionine ⇌ Se-Adenosylselenomethionine + Phosphate + PPi + H+  (cytosol)
   Genes: gvh:HMPREF9231_0802

35. Decaprenyl diphosphate synthase
   7 Isopentenyldiphosphate + Farnesyldiphosphate ⇌ (E,E,E,E,E,E,E,Z,Z) Decaprenyl diphosphate + 7 PPi + 7 H+  (cytosol)

36. undecaprenyl-diphosphate synthase
   (E,E,E,E,E,E,E,Z,Z) Decaprenyl diphosphate + Isopentenyldiphosphate ⇌ PPi + H+ + Bactoprenyl diphosphate  (cytosol)

37. Teichoic acid biosynthesis
   N-Acetyl-beta-D-mannosaminyl-1,4-N-acetyl-D- glucosaminyldiphosphoundecaprenol + CDPglycerol → Teichoic acid + CMP  (cytosol)

38. Gram positive cell wall biosynthesis
   1.5 generic peptidoglycan (mass) + 0.05 Teichoic acid → Cell Wall polymer  (cytosol)

39. diacylglycerol kinase (n-C14:0), EC 2.7.1.107
   1,2-Diacyl-sn-glycerol ditetradecanoyl + ATP ⇌ 1,2-ditetradecanoyl-sn-glycerol 3-phosphate + ADP  (cytosol)

40. 1-tetradecanoyl-sn-glycerol 3-phosphate O-acyltransferase (n-C14:0), EC 2.3.1.51
   1-tetradecanoyl-sn-glycerol 3-phosphate + H+ + Myristoyl-ACP ⇌ 1,2-ditetradecanoyl-sn-glycerol 3-phosphate + ACP  (cytosol)

41. glycerol-3-phosphate acyltransferase (C14:0), EC 2.3.1.15
   Glycerol-3-phosphate + Myristoyl-ACP ⇌ ACP + 1-tetradecanoyl-sn-glycerol 3-phosphate  (cytosol)

42. CDP-Diacylglycerol pyrophostatase (n-C14:0), EC 3.6.1.26
   CDP-1,2-ditetradecanoylglycerol + H2O ⇌ CMP + H+ + 1,2-ditetradecanoyl-sn-glycerol 3-phosphate  (cytosol)

43. UTP:D-fructose-6-phosphate 1-phosphotransferase, EC 2.7.1.11
   UTP + 6-O-phosphonato-beta-D-fructofuranose ⇌ UDP + H+ + 1,6-di-O-phosphonato-beta-D-fructofuranose  (cytosol)

44. CTP:D-fructose-6-phosphate 1-phosphotransferase, EC 2.7.1.11
   CTP + 6-O-phosphonato-beta-D-fructofuranose ⇌ 1,6-di-O-phosphonato-beta-D-fructofuranose + H+ + CDP  (cytosol)

45. myristoyl-UDP-glucosyltransferase (monoglucosyl)
   UDP-glucose + 1,2-Diacyl-sn-glycerol ditetradecanoyl ⇌ Monoglucosyl-1,2 dimyristoylglycerol + UDP  (cytosol)

46. myristoyl-UDP-glucosyltransferase (diglucosyl)
   UDP-glucose + Monoglucosyl-1,2 dimyristoylglycerol ⇌ Diglucosyl-1,2 dimyristoylglycerol + UDP  (cytosol)

47. Lipid composition
   0.005 Phosphatidylglycerophosphate ditetradecanoyl + 0.005 Phosphatidylglycerophosphate dihexadecanoyl + 0.005 Phosphatidylglycerol dioctadecanoyl + 0.005 Diglucosyl-1,2 dipalmitoylglycerol + 0.005 Diglucosyl-1,2 dimyristoylglycerol + 0.005 Monoglucosyl-1,2 dipalmitoylglycerol + 0.005 Monoglucosyl-1,2 dimyristoylglycerol → Lipid  (cytosol)

48. Glycerol-3-Phosphate: Acyl-Coa Acyltransferase (16:0), EC 2.3.1.15
   H+ + Glycerol-3-phosphate + Palmitoyl-CoA ⇌ 1-hexadecanoyl-sn-glycerol 3-phosphate + CoA  (cytosol)

49. palmitoyl-1-acylglycerol-3-phosphate O-acyltransferase, EC 2.3.1.51
   Palmitoyl-CoA + 1-hexadecanoyl-sn-glycerol 3-phosphate ⇌ CoA + 1,2-dihexadecanoyl-sn-glycerol 3-phosphate  (cytosol)

50. CDP-Diacylglycerol pyrophostatase (n-C16:0), EC 3.6.1.26
   CDP-1,2-dihexadecanoylglycerol + H2O ⇌ 1,2-dihexadecanoyl-sn-glycerol 3-phosphate + CMP + H+  (cytosol)

51. diacylglycerol kinase (n-C16:0), EC 2.7.1.107
   ATP + 1,2-Diacyl-sn-glycerol dihexadecanoyl ⇌ ADP + 1,2-dihexadecanoyl-sn-glycerol 3-phosphate  (cytosol)

52. Hydrogen-sulfide:ferredoxin oxidoreductase, EC 1.8.7.1
   3 H2O + Selenide + 6 Oxidizedferredoxin ⇌ 7 H+ + Selenite + 6 Reducedferredoxin  (cytosol)

53. Hydrogen selenide:NADP+ oxidoreductase, EC 1.8.1.2
   3 H2O + 3 NADPH + Selenide ⇌ 3 NADP + 10 H+ + Selenite  (cytosol)

54. Phosphatidylglycerol synthase (n-C14:0), EC 2.7.8.5
   CDP-1,2-ditetradecanoylglycerol + Glycerol-3-phosphate ⇌ Phosphatidylglycerophosphate ditetradecanoyl + CMP  (cytosol)

55. UDP-N-acetylmuramate:L-alanyl-gamma-D-glutamyl-meso-diaminopimelate-D-alanine ligase
   L-alanine-D-glutamate-meso-2,6-diaminoheptanedioate-D-alanine + ATP + UDP-MurNAc ⇌ UDP-N-acetylmuramoyl-L-alanyl-D-gamma-glutamyl-meso-2,6-diaminopimelate-D-alanine + ADP + Phosphate + H+  (cytosol)

56. UDP-N-acetylmuramoyl-L-alanyl-D-gamma-glutamyl-meso-2,6-diaminopimelate-D-alanine L,D-carboxypeptidase
   UDP-N-acetylmuramoyl-L-alanyl-D-gamma-glutamyl-meso-2,6-diaminopimelate-D-alanine + H2O ⇌ D-Alanine + UDP-N-acetylmuramoyl-L-alanyl-D-gamma-glutamyl-meso-2-6-diaminopimelate  (cytosol)

57. AcylCarrierProteinSynthase
   H2O + CoA → Adenosine 3-5-bisphosphate + 2 H+ + Phosphopantetheine  (cytosol)

58. 3'(2'),5'-BISPHOSPHATE-NUCLEOTIDASE-RXN, EC 3.1.3.7
   Adenosine 3-5-bisphosphate + H2O → Phosphate + AMP  (cytosol)
   Genes: gvg:HMPREF0421_20492 or dal:Dalk_2742 or kst:KSMBR1_2007

59. (E)-Octaprenyl-Diphosphate:Isopentenyl-Diphosphate Octaprenyltranstransferase, EC 2.5.1.-, 2.5.1.84, 2.5.1.85
   Isopentenyldiphosphate + Farnesylfarnesylgeraniol → Solanesyl diphosphate + PPi + H+  (cytosol)

60. OPPSYN-RXN, EC 2.5.1.-
   Isopentenyldiphosphate + Solanesyl diphosphate → (2E,6E,10E,14E,18E,22E,26E,30E,34E)-3,7,11,15,19,23,27,31,35,39-decamethyltetraconta-2,6,10,14,18,22,26,30,34,38-decaen-1-yl diphosphate + PPi + H+  (cytosol)

61. undecaprenyl-diphosphate synthase
   Isopentenyldiphosphate + (2E,6E,10E,14E,18E,22E,26E,30E,34E)-3,7,11,15,19,23,27,31,35,39-decamethyltetraconta-2,6,10,14,18,22,26,30,34,38-decaen-1-yl diphosphate → PPi + H+ + Bactoprenyl diphosphate  (cytosol)

62. 5',5'''-P-1,P-4-tetraphosphate phosphorylase
   ADP + GTP + H+ ⇌ H2O + Phosphate + AppppA  (cytosol)

63. Pyridoxal 5'-Phosphate Synthase (Glutamine Hydrolyzing), EC 4.3.3.6
   NH3 + ribose-5-phosphate + Glyceraldehyde3-phosphate → 4 H2O + Phosphate + Pyridoxal phosphate + H+  (cytosol)

64. aminopeptidase (gly-asn)
   gly-L-asn + H2O ⇌ L-Asparagine + Glycine  (cytosol)

65. aminopeptidase (gly-met)
   gly-L-met + H2O ⇌ Glycine + L-Methionine  (cytosol)

66. DNA replication
   dATP + 0.5 dCTP + TTP + 0.5 dGTP + 4 ATP + H2O → DNA replication + 4 ADP + 4 Phosphate + PPi  (cytosol)

67. fatty-acid--CoA ligase (n-C24:0), peroxisomal
   tetracosanoate + ATP + CoA → Lignoceroyl-CoA + PPi + AMP + H+  (cytosol)

68. fatty acid oxidation (tetradecansoyl-CoA), peroxisomal
   3 H2O + 3 NAD + 3 O2 + 3 CoA + Lignoceroyl-CoA ⇌ 3 NADH + 3 Acetyl-CoA + 3 H2O2 + 3 H+ + strcoa  (cytosol)

69. Fatty acid oxidation (double bond on odd num. carbon), peroxisomal
   6 H2O + 6 NAD + 5 O2 + 6 CoA + Tetradecenoyl-CoA ⇌ 6 NADH + 7 Acetyl-CoA + 5 H2O2 + 7 H+  (cytosol)

70. stearoyl-1-acylglycerol-3-phosphate O-acyltransferase, EC 2.3.1.51
   H+ + strcoa + 1-octadecanoyl-sn-glycerol 3-phosphate ⇌ 1,2-dioctadecanoyl-sn-glycerol 3-phosphate + CoA  (cytosol)

71. cardiolipin hydrolase (periplasm, n-C18:0)
   cardiolipin tetraoctadecanoyl + H2O ⇌ Phosphatidylglycerol dioctadecanoyl + 1,2-dioctadecanoyl-sn-glycerol 3-phosphate  (cytosol)

72. cardiolipin synthase (periplasmic, n-C18:0)
   2 Phosphatidylglycerol dioctadecanoyl ⇌ Glycerol + cardiolipin tetraoctadecanoyl  (cytosol)

73. L-aspartate oxidase
   FAD + L-Aspartate + Glycerone-phosphate → 2 H2O + Phosphate + H+ + FADH2 + Quinolinate  (cytosol)

74. Nicotinate Nucleotide Pyrophosphate Phosphoribosyltransferase Carboxylating
   3 Quinolinate + H+ + 5 PRPP → 6 PPi + 13 CO + 3 Nicotinate ribonucleotide  (cytosol)

75. palmitoyl-UDP-glucosyltransferase (monoglucosyl)
   1,2-Diacyl-sn-glycerol dihexadecanoyl + UDP-glucose ⇌ Monoglucosyl-1,2 dipalmitoylglycerol + UDP  (cytosol)

76. palmitoyl-UDP-glucosyltransferase (diglucosyl)
   UDP-glucose + Monoglucosyl-1,2 dipalmitoylglycerol ⇌ Diglucosyl-1,2 dipalmitoylglycerol + UDP  (cytosol)

77. Biotin synthase
   H2O + ATP + 2 NAD + H2S + Dethiobiotin → 2 NADH + PPi + AMP + 3 H+ + BIOT  (cytosol)

78. aminopeptidase (pro-gly), EC 3.4.11.2
   L-Prolinylglycine + H2O → Glycine + 2 H+ + L-Proline  (cytosol)

79. Peptidoglycan synthesis
   Undecaprenyl-diphospho-N-acetylmuramoyl-(N-acetylglucosamine)-L-alanyl-gamma-D-glutamyl-L-lysyl-D-alanyl-D-alanine + Undecaprenyl-diphospho-N-acetylmuramoyl--N-acetylglucosamine-L-ala-D-glu-meso-2-6-diaminopimeloyl-D-ala-D-ala + 4 ATP + H2O → generic peptidoglycan (mass) + Bactoprenyl diphosphate + 0.5 D-Alanine + 4 ADP + 4 Phosphate  (cytosol)

80. Phosphatidylglycerol synthase (n-C16:0), EC 2.7.8.5
   Glycerol-3-phosphate + CDP-1,2-dihexadecanoylglycerol ⇌ Phosphatidylglycerophosphate dihexadecanoyl + CMP  (cytosol)

81. RNA transcription
   0.5 CTP + 0.5 UTP + 2 ATP + 0.5 GTP + H2O → RNA transcription + 2 ADP + 2 Phosphate + PPi  (cytosol)

82. protoporphyrinogen oxidase anaerobic
   ProtoporphyrinogenIX ⇌ 6 H+ + Protoporphyrin  (cytosol)

83. Sodium Pump, EC 3.6.3.9, 7.2.2.l
   H2O [extracellular] + ATP [cytosol] + 2 K+ [extracellular] + 3 Na+ [extracellular] ⇌ 2 K+ [cytosol] + ADP [cytosol] + Phosphate [cytosol] + H+ [cytosol] + 3 Na+ [cytosol]

84. Utp-Monosaccharide-1-Phosphate Uridylyltransferase, EC 2.7.7.64
   UTP + N-Acetyl-D-glucosamine1-phosphate ⇌ PPi + UDP-N-acetyl-D-mannosamine  (cytosol)

85. rxn41598_c, EC 1.18.6.2
   40 H2O + 40 ATP + N2 + 12 Reduced-ferredoxins ⇌ 40 ADP + 40 Phosphate + 2 NH3 + 26 H+ + 3 H2 + 12 Oxidized-ferredoxins  (cytosol)

Genes: gvh:HMPREF9231_0993, pcay:FRD00_28285, mbu:Mbur_1899, dto:TOL2_C38020, cap:CLDAP_13880, bmx:BMS_2753, pwo:UX70_C0001G1001, gva:HMPREF0424_1179, lacy:A4V08_23345, gvh:HMPREF9231_0066, gvg:HMPREF0421_21230, abq:ABAZ39_06030, azt:TSH58p_03810, rpd:RPD_1153, gak:X907_0578, pmob:HG718_01310, rpe:RPE_1761, oih:OB1415, gvg:HMPREF0421_20579, gvg:HMPREF0421_20243, pfla:Pflav_073950, gvg:HMPREF0421_21031, gvh:HMPREF9231_0350, mro:MROS_1678, lagg:B0E33_10030, vei:Veis_0353, gvg:HMPREF0421_20492, dal:Dalk_2742, kst:KSMBR1_2007, sst:SSUST3_0748, gva:HMPREF0424_1119, lpar:FAM21731_01288, aft:BBF96_05200, aur:HMPREF9243_1865, cth:Cthe_0605, gvh:HMPREF9231_1173, gvh:HMPREF9231_0674, now:GBF35_11770, gvg:HMPREF0421_21326, gvh:HMPREF9231_0802